One subsystem of bin16.mdl (vicru93/Community-scale-metabolic-modelling-in-AD), a genome-scale metabolic model of an organism or community that the file does not name: 19 reactions and 7 genes.
The model file names no subsystems; reactions are grouped by the subsystem or pathway that their identifiers have in BiGG, VMH, KEGG or MetaCyc, so a group may be only a fragment of its pathway.

reaction | equation | compartment | EC | gene rule | PMID
ATP:cob(I)yrinic acid-a,c-diamide Cobeta-adenosyltransferase | ATP + H+ + Cob(I)yrinate diamide -> Triphosphate + Adenosyl cobyrinate diamide | cytosol | 2.5.1.17 | bin16_IDBA_re-assembly_contigs.fa_assembly.RAST.CDS.2224 and bin16_IDBA_re-assembly_contigs.fa_assembly.RAST.CDS.2224_mRNA | -
[c0] | 2 ATP + Reduced-Flavoproteins + 2 Cbi(II) <-> 3 H+ + 2 Triphosphate + 2 Adenosyl cobinamide + Oxidized-Flavoproteins | cytosol | 2.5.1.17 | bin16_IDBA_re-assembly_contigs.fa_assembly.RAST.CDS.2224 and bin16_IDBA_re-assembly_contigs.fa_assembly.RAST.CDS.2224_mRNA | -
ATP:cob(I)alamin Co-beta-adenosyltransferase | ATP + Cbl <-> Calomide + Triphosphate | cytosol | 2.5.1.17 | bin16_IDBA_re-assembly_contigs.fa_assembly.RAST.CDS.2224 and bin16_IDBA_re-assembly_contigs.fa_assembly.RAST.CDS.2224_mRNA | -
Adenosylcobalamin 5'-phosphate synthase | alpha-Ribazole + Adenosylcobinamide-GDP <-> H+ + GMP + Calomide | cytosol | 2.7.8.26 | bin16_IDBA_re-assembly_contigs.fa_assembly.RAST.CDS.2441 or (bin16_IDBA_re-assembly_contigs.fa_assembly.RAST.CDS.2441 and bin16_IDBA_re-assembly_contigs.fa_assembly.RAST.CDS.2441_mRNA) | -
Adenosyl cobinamide kinase | ATP + Adenosyl cobinamide -> ADP + H+ + Adenosyl cobinamide phosphate | cytosol | 2.7.1.156 | bin16_IDBA_re-assembly_contigs.fa_assembly.RAST.CDS.2442 | -
Adenosyl cobinamide phosphate guanyltransferase | GTP + Adenosyl cobinamide phosphate -> PPi + H+ + Adenosylcobinamide-GDP | cytosol | 2.7.7.62 | bin16_IDBA_re-assembly_contigs.fa_assembly.RAST.CDS.2442 | -
rxn04413 | GTP + Adenosyl cobinamide -> GDP + H+ + Adenosyl cobinamide phosphate | cytosol | 2.7.1.156 | bin16_IDBA_re-assembly_contigs.fa_assembly.RAST.CDS.2442 | -
ATP:cobinamide Cobeta-adenosyltransferase | ATP + H+ + Cobinamide -> Triphosphate + Adenosyl cobinamide | cytosol | 2.5.1.17 | bin16_IDBA_re-assembly_contigs.fa_assembly.RAST.CDS.2224 and bin16_IDBA_re-assembly_contigs.fa_assembly.RAST.CDS.2224_mRNA | -
Nicotinate-nucleotide:dimethylbenzimidazole phospho-D-ribosyltransferase | Nicotinate ribonucleotide + Dimethylbenzimidazole <-> H+ + Niacin + alpha-Ribazole 5'-phosphate | cytosol | 2.4.2.21 | bin16_IDBA_re-assembly_contigs.fa_assembly.RAST.CDS.779 and bin16_IDBA_re-assembly_contigs.fa_assembly.RAST.CDS.779_mRNA | -
alpha-ribazole 5-phosphate phosphatase | H2O + alpha-Ribazole 5'-phosphate -> Phosphate + alpha-Ribazole | cytosol | 3.1.3.73 | - | -
5-aminolevulinate hydro-lyase (adding 5-aminolevulinate and cyclizing; porphobilinogen-forming) | 2 5-Aminolevulinate -> 2 H2O + H+ + Porphobilinogen | cytosol | 4.2.1.24 | - | -
porphobilinogen:(4-[2-carboxyethyl]-3-[carboxymethyl]pyrrol-2-yl)methyltransferase (hydrolysing) | 4 Porphobilinogen + H2O -> Hydroxymethylbilane + 4 NH3 | cytosol | 4.3.1.8, 2.5.1.61 | - | -
Hydroxymethylbilane hydro-lyase(cyclizing) | Hydroxymethylbilane -> UroporphyrinogenIII + H2O | cytosol | 4.2.1.75 | - | -
S-Adenosyl-L-methionine:uroporphyrin-III C-methyltransferase | 2 S-Adenosyl-L-methionine + UroporphyrinogenIII -> 2 S-Adenosyl-homocysteine + H+ + Precorrin 2 | cytosol | 2.1.1.107 | - | -
S-Adenosyl-L-methionine:uroporphyrin-III C-methyltransferase | Precorrin 2 + NAD -> Sirohydrochlorin + NADH + 2 H+ | cytosol | 1.3.1.76 | - | -
S-Adenosyl-L-methionine:uroporphyrin-III C-methyltransferase | Sirohydrochlorin + Fe2+ -> 2 H+ + Siroheme | cytosol | 4.99.1.4 | - | -
Uroporphyrinogen-III carboxy-lyase | 4 H+ + UroporphyrinogenIII -> 4 CO2 + CoproporphyrinogenIII | cytosol | 4.1.1.37 | - | -
coproporphyrinogen-III:S-adenosyl-L-methionine oxidoreductase(decarboxylating) | CoproporphyrinogenIII + 2 S-Adenosyl-L-methionine -> 2 CO2 + 2 L-Methionine + ProtoporphyrinogenIX + 2 5'-Deoxyadenosine | cytosol | 1.3.98.3, 1.3.99.22 | - | -
protoheme ferro-lyase (protoporphyrin-forming) | Protoporphyrin + Fe2+ -> Heme + 2 H+ | cytosol | 4.99.1.1 | - | -

Subsystem: Porphyrin and chlorophyll metabolism